Arginine and proline metabolism in an organism or community that the file does not name
Subsystem of GCF_027687515.1 (pascalaldo/bigg_models_data), a genome-scale metabolic model of an organism or community that the file does not name. It holds 24 reactions and 24 genes.
The model file names no subsystems; reactions are grouped by the subsystem or pathway that their identifiers have in BiGG, VMH, KEGG or MetaCyc, so a group may be only a fragment of its pathway.

reaction | equation | compartment | EC | gene rule | PMID
ABUTD: Aminobutyraldehyde dehydrogenase | 4-Aminobutanal + H2O + NAD+ → 4-Aminobutanoate + 2 H+ + NADH | cytosol | 1.2.1.-, 1.2.1.19, 1.2.1.3 | CLOINNGCF_027687515_05295 | -
ACODA: Acetylornithine deacetylase | N2-Acetyl-L-ornithine + H2O → Acetate + Ornithine | cytosol | 3.5.1.14, 3.5.1.16 | CLOINNGCF_027687515_06710 | -
OCBT: Ornithine carbamoyltransferase | Carbamoyl phosphate + Ornithine ⇌ L-Citrulline + H+ + Phosphate | cytosol | 2.1.3.3 | CLOINNGCF_027687515_18695 | -
ARGSS: Argininosuccinate synthase | L-Aspartate + ATP + L-Citrulline → AMP + N(omega)-(L-Arginino)succinate + H+ + Diphosphate | cytosol | 6.3.4.5 | CLOINNGCF_027687515_18725 | -
ARGSL: Argininosuccinate lyase | N(omega)-(L-Arginino)succinate ⇌ L-Arginine + Fumarate | cytosol | 4.3.2.1 | CLOINNGCF_027687515_18720 | -
ACOTA: Acetylornithine transaminase | N2-Acetyl-L-ornithine + 2-Oxoglutarate ⇌ N-Acetyl-L-glutamate 5-semialdehyde + L-Glutamate | cytosol | 2.6.1.11 | CLOINNGCF_027687515_18700 | -
AGPR: N-acetyl-g-glutamyl-phosphate reductase | N-Acetyl-L-glutamate 5-semialdehyde + NADP+ + Phosphate ⇌ N-Acetyl-L-glutamyl 5-phosphate + H+ + NADPH | cytosol | 1.2.1.38 | CLOINNGCF_027687515_18715 | -
ACGS: N-acetylglutamate synthase | Acetyl-CoA + L-Glutamate → N-Acetyl-L-glutamate + CoA + H+ | cytosol | 2.3.1.1 | CLOINNGCF_027687515_10275 or CLOINNGCF_027687515_18710 | -
ACGK: Acetylglutamate kinase | N-Acetyl-L-glutamate + ATP → N-Acetyl-L-glutamyl 5-phosphate + ADP | cytosol | 2.7.2.8 | CLOINNGCF_027687515_18705 | -
GLU5K: Glutamate 5-kinase | ATP + L-Glutamate → ADP + L-Glutamate 5-phosphate | cytosol | 2.7.2.11 | CLOINNGCF_027687515_11975 | -
G5SD: Glutamate-5-semialdehyde dehydrogenase | L-Glutamate 5-phosphate + H+ + NADPH → L-Glutamate 5-semialdehyde + NADP+ + Phosphate | cytosol | 1.2.1.41 | CLOINNGCF_027687515_11970 | -
G5SADs: L-glutamate 5-semialdehyde dehydratase (spontaneous) | L-Glutamate 5-semialdehyde → 1-Pyrroline-5-carboxylate + H2O + H+ | cytosol | - | none (spontaneous) | -
P5CR: Pyrroline-5-carboxylate reductase | 1-Pyrroline-5-carboxylate + 2 H+ + NADPH → NADP+ + L-Proline | cytosol | 1.5.1.2 | CLOINNGCF_027687515_12000 or CLOINNGCF_027687515_14200 | -
P5CRx: Pyrroline-5-carboxylate reductase(nadh) | 1-Pyrroline-5-carboxylate + 2 H+ + NADH → NAD+ + L-Proline | cytosol | 1.5.1.2, 1.5.99.8 | CLOINNGCF_027687515_12000 or CLOINNGCF_027687515_14200 | -
ADMDC: Adenosylmethionine decarboxylase | S-Adenosyl-L-methionine + H+ → S-Adenosylmethioninamine + CO2 | cytosol | 4.1.1.50 | - | -
SPMS: Spermidine synthase | S-Adenosylmethioninamine + Putrescine → 5-Methylthioadenosine + H+ + Spermidine | cytosol | 2.5.1.16 | - | -
MTAN: Methylthioadenosine nucleosidase | 5-Methylthioadenosine + H2O → 5-Methylthio-D-ribose + Adenine | cytosol | 3.2.2.16, 3.2.2.9 | CLOINNGCF_027687515_05070 or CLOINNGCF_027687515_17210 | -
MTRK: 5-methylthioribose kinase | 5-Methylthio-D-ribose + ATP → 5-Methylthio-5-deoxy-D-ribose 1-phosphate + ADP + H+ | cytosol | 2.7.1.100 | CLOINNGCF_027687515_09815 | -
MTRI: 5-methylthioribose-1-phosphate isomerase | 5-Methylthio-5-deoxy-D-ribose 1-phosphate ⇌ 5-Methylthio-5-deoxy-D-ribulose 1-phosphate | cytosol | 5.3.1.23 | CLOINNGCF_027687515_09810 | -
AMPTASEPG: Aminopeptidase (pro-gly) | H2O + L-Prolinylglycine → Glycine + L-Proline | cytosol | - | CLOINNGCF_027687515_12990 or CLOINNGCF_027687515_14610 | -
CBPS: Carbamoyl-phosphate synthase (glutamine-hydrolysing) | 2 ATP + L-Glutamine + H2O + Bicarbonate → 2 ADP + Carbamoyl phosphate + L-Glutamate + 2 H+ + Phosphate | cytosol | 6.3.5.5 | CLOINNGCF_027687515_18370 or CLOINNGCF_027687515_18730 or (CLOINNGCF_027687515_19015 and CLOINNGCF_027687515_19020) | -
HPROa: L hydroxyproline reductase  NAD | L 1 Pyrroline 3 hydroxy 5 carboxylate + 2 H+ + NADH → Trans 4 Hydroxy L proline + NAD+ | cytosol | 1.5.1.12, 1.5.1.2 | CLOINNGCF_027687515_14200 | -
HPROb: L hydroxyproline reductase  NADP | L 1 Pyrroline 3 hydroxy 5 carboxylate + 2 H+ + NADPH ⇌ Trans 4 Hydroxy L proline + NADP+ | cytosol | 1.5.1.12, 1.5.1.2 | CLOINNGCF_027687515_14200 | -
HPROx: Trans-4-Hydroxy-L-proline:NAD+ 5-oxidoreductase Arginine and proline metabolism EC:1.5.1.2 | Trans 4 Hydroxy L proline + NAD+ ⇌ L 1 Pyrroline 3 hydroxy 5 carboxylate + 2 H+ + NADH | cytosol | 1.5.1.12, 1.5.1.2 | CLOINNGCF_027687515_14200 | -